Fatty Acid Degradation in an organism or community that the file does not name
Subsystem of Glutamicibacter_sp_S1_bc1_testmultiplegenomes (TheMEMOLab/SalmonMicrobialGenomeAtlas_SMGA), a genome-scale metabolic model of an organism or community that the file does not name. It holds 12 reactions and 27 genes.
The model file names no subsystems; reactions are grouped by the subsystem or pathway that their identifiers have in BiGG, VMH, KEGG or MetaCyc, so a group may be only a fragment of its pathway.

- 2 Acetyl-CoA -> CoA + Acetoacetyl-CoA in the cytosol. Acetyl CoA acetyl CoA C acetyltransferase (EC 2.3.1.9), encoded by (Glutamicibacter_sp._S1_bc1__testmultiplegenomes.RAST.CDS.328 or Glutamicibacter_sp._S1_bc1__testmultiplegenomes.RAST.CDS.660 or Glutamicibacter_sp._S1_bc1__testmultiplegenomes.RAST.CDS.2406 or Glutamicibacter_sp._S1_bc1__testmultiplegenomes.RAST.CDS.1324) or (Glutamicibacter_sp._S1_bc1__testmultiplegenomes.RAST.CDS.3760 or Glutamicibacter_sp._S1_bc1__testmultiplegenomes.RAST.CDS.2406 or Glutamicibacter_sp._S1_bc1__testmultiplegenomes.RAST.CDS.3759 or Glutamicibacter_sp._S1_bc1__testmultiplegenomes.RAST.CDS.442 or Glutamicibacter_sp._S1_bc1__testmultiplegenomes.RAST.CDS.1324 or Glutamicibacter_sp._S1_bc1__testmultiplegenomes.RAST.CDS.660 or Glutamicibacter_sp._S1_bc1__testmultiplegenomes.RAST.CDS.328) or Glutamicibacter_sp._S1_bc1__testmultiplegenomes.RAST.CDS.1949.
- NAD+ + (S)-3-Hydroxybutanoyl-CoA <-> H+ + NADH + Acetoacetyl-CoA in the cytosol. S 3 Hydroxybutanoyl CoA NAD plus oxidoreductase (EC 1.1.1.211, 1.1.1.35), encoded by (Glutamicibacter_sp._S1_bc1__testmultiplegenomes.RAST.CDS.883 or Glutamicibacter_sp._S1_bc1__testmultiplegenomes.RAST.CDS.443 or Glutamicibacter_sp._S1_bc1__testmultiplegenomes.RAST.CDS.2585 or Glutamicibacter_sp._S1_bc1__testmultiplegenomes.RAST.CDS.1502 or Glutamicibacter_sp._S1_bc1__testmultiplegenomes.RAST.CDS.232) or (Glutamicibacter_sp._S1_bc1__testmultiplegenomes.RAST.CDS.884 or Glutamicibacter_sp._S1_bc1__testmultiplegenomes.RAST.CDS.443).
- H+ + FAD + Palmitoyl-CoA (n-C16:0CoA) <-> FADH2 + Trans-Hexadec-2-enoyl-CoA in the cytosol. Palmitoyl CoA oxygen 2 oxidoreductase (EC 1.3.3.6, 1.3.8.9, 1.3.99.-), encoded by (Glutamicibacter_sp._S1_bc1__testmultiplegenomes.RAST.CDS.2175 or Glutamicibacter_sp._S1_bc1__testmultiplegenomes.RAST.CDS.1775 or Glutamicibacter_sp._S1_bc1__testmultiplegenomes.RAST.CDS.2392 or Glutamicibacter_sp._S1_bc1__testmultiplegenomes.RAST.CDS.2264 or Glutamicibacter_sp._S1_bc1__testmultiplegenomes.RAST.CDS.1021 or Glutamicibacter_sp._S1_bc1__testmultiplegenomes.RAST.CDS.2257 or Glutamicibacter_sp._S1_bc1__testmultiplegenomes.RAST.CDS.1774) or Glutamicibacter_sp._S1_bc1__testmultiplegenomes.RAST.CDS.3757.
- H+ + FAD + Glutaryl-CoA mitochondria -> CO2 + FADH2 + Crotonoyl-CoA in the cytosol. Glutaryl CoA acceptor 2 3 oxidoreductase decarboxylating (EC 1.3.99.7), encoded by (Glutamicibacter_sp._S1_bc1__testmultiplegenomes.RAST.CDS.2257 or Glutamicibacter_sp._S1_bc1__testmultiplegenomes.RAST.CDS.1021 or Glutamicibacter_sp._S1_bc1__testmultiplegenomes.RAST.CDS.1774 or Glutamicibacter_sp._S1_bc1__testmultiplegenomes.RAST.CDS.2392 or Glutamicibacter_sp._S1_bc1__testmultiplegenomes.RAST.CDS.1775 or Glutamicibacter_sp._S1_bc1__testmultiplegenomes.RAST.CDS.2175 or Glutamicibacter_sp._S1_bc1__testmultiplegenomes.RAST.CDS.2264) or Glutamicibacter_sp._S1_bc1__testmultiplegenomes.RAST.CDS.2583.
- FADH2 + Crotonoyl-CoA -> H+ + FAD + Butanoyl-CoA in the cytosol. Butanoyl CoA oxygen 2 oxidoreductase (EC 1.3.3.6, 1.3.8.1, 1.3.99.-), encoded by (Glutamicibacter_sp._S1_bc1__testmultiplegenomes.RAST.CDS.2175 or Glutamicibacter_sp._S1_bc1__testmultiplegenomes.RAST.CDS.1775 or Glutamicibacter_sp._S1_bc1__testmultiplegenomes.RAST.CDS.2392 or Glutamicibacter_sp._S1_bc1__testmultiplegenomes.RAST.CDS.2264 or Glutamicibacter_sp._S1_bc1__testmultiplegenomes.RAST.CDS.1021 or Glutamicibacter_sp._S1_bc1__testmultiplegenomes.RAST.CDS.2257 or Glutamicibacter_sp._S1_bc1__testmultiplegenomes.RAST.CDS.1774) or (Glutamicibacter_sp._S1_bc1__testmultiplegenomes.RAST.CDS.3772 or Glutamicibacter_sp._S1_bc1__testmultiplegenomes.RAST.CDS.1085 or Glutamicibacter_sp._S1_bc1__testmultiplegenomes.RAST.CDS.3712 or Glutamicibacter_sp._S1_bc1__testmultiplegenomes.RAST.CDS.662) or Glutamicibacter_sp._S1_bc1__testmultiplegenomes.RAST.CDS.3757.
- (S)-3-Hydroxybutanoyl-CoA -> H2O + Crotonoyl-CoA in the cytosol. S 3 Hydroxybutanoyl CoA hydro lyase (EC 4.2.1.-, 4.2.1.17, 4.2.1.55), encoded by Glutamicibacter_sp._S1_bc1__testmultiplegenomes.RAST.CDS.443 or Glutamicibacter_sp._S1_bc1__testmultiplegenomes.RAST.CDS.884.
- (S)-3-Hydroxybutanoyl-CoA <-> 3hbcoa_R in the cytosol. S 3 Hydroxybutanoyl CoA 3 epimerase (EC 5.1.2.3), encoded by Glutamicibacter_sp._S1_bc1__testmultiplegenomes.RAST.CDS.443.
- H+ + FAD + Octanoyl-CoA (n-C8:0CoA) <-> FADH2 + Trans-Oct-2-enoyl-CoA in the cytosol. Octanoyl CoA oxygen 2 oxidoreductase (EC 1.3.3.6, 1.3.99.-, 1.3.99.13), encoded by (Glutamicibacter_sp._S1_bc1__testmultiplegenomes.RAST.CDS.1775 or Glutamicibacter_sp._S1_bc1__testmultiplegenomes.RAST.CDS.2175 or Glutamicibacter_sp._S1_bc1__testmultiplegenomes.RAST.CDS.2392 or Glutamicibacter_sp._S1_bc1__testmultiplegenomes.RAST.CDS.2264 or Glutamicibacter_sp._S1_bc1__testmultiplegenomes.RAST.CDS.1021 or Glutamicibacter_sp._S1_bc1__testmultiplegenomes.RAST.CDS.2257 or Glutamicibacter_sp._S1_bc1__testmultiplegenomes.RAST.CDS.1774) or Glutamicibacter_sp._S1_bc1__testmultiplegenomes.RAST.CDS.3757.
- H+ + FAD + Dodecanoyl-CoA (n-C12:0CoA) <-> FADH2 + Trans-Dodec-2-enoyl-CoA in the cytosol. Lauroyl CoA acceptor 2 3 oxidoreductase (EC 1.3.3.6, 1.3.99.-, 1.3.99.13), encoded by (Glutamicibacter_sp._S1_bc1__testmultiplegenomes.RAST.CDS.2264 or Glutamicibacter_sp._S1_bc1__testmultiplegenomes.RAST.CDS.2392 or Glutamicibacter_sp._S1_bc1__testmultiplegenomes.RAST.CDS.1775 or Glutamicibacter_sp._S1_bc1__testmultiplegenomes.RAST.CDS.2175 or Glutamicibacter_sp._S1_bc1__testmultiplegenomes.RAST.CDS.1021 or Glutamicibacter_sp._S1_bc1__testmultiplegenomes.RAST.CDS.1774 or Glutamicibacter_sp._S1_bc1__testmultiplegenomes.RAST.CDS.2257) or Glutamicibacter_sp._S1_bc1__testmultiplegenomes.RAST.CDS.3757.
- H+ + FAD + Tetradecanoyl-CoA (n-C14:0CoA) <-> FADH2 + Trans-Tetradec-2-enoyl-CoA in the cytosol. Tetradecanoyl CoA acceptor 2 3 oxidoreductase (EC 1.3.3.6, 1.3.99.-, 1.3.99.13), encoded by (Glutamicibacter_sp._S1_bc1__testmultiplegenomes.RAST.CDS.2264 or Glutamicibacter_sp._S1_bc1__testmultiplegenomes.RAST.CDS.1775 or Glutamicibacter_sp._S1_bc1__testmultiplegenomes.RAST.CDS.2392 or Glutamicibacter_sp._S1_bc1__testmultiplegenomes.RAST.CDS.2175 or Glutamicibacter_sp._S1_bc1__testmultiplegenomes.RAST.CDS.1021 or Glutamicibacter_sp._S1_bc1__testmultiplegenomes.RAST.CDS.2257 or Glutamicibacter_sp._S1_bc1__testmultiplegenomes.RAST.CDS.1774) or Glutamicibacter_sp._S1_bc1__testmultiplegenomes.RAST.CDS.3757.
- H+ + FAD + Hexanoyl-CoA (n-C6:0CoA) <-> FADH2 + Trans-Hex-2-enoyl-CoA in the cytosol. Hexanoyl CoA acceptor 2 3 oxidoreductase (EC 1.3.3.6, 1.3.8.1, 1.3.99.-), encoded by (Glutamicibacter_sp._S1_bc1__testmultiplegenomes.RAST.CDS.2392 or Glutamicibacter_sp._S1_bc1__testmultiplegenomes.RAST.CDS.1775 or Glutamicibacter_sp._S1_bc1__testmultiplegenomes.RAST.CDS.2175 or Glutamicibacter_sp._S1_bc1__testmultiplegenomes.RAST.CDS.2264 or Glutamicibacter_sp._S1_bc1__testmultiplegenomes.RAST.CDS.2257 or Glutamicibacter_sp._S1_bc1__testmultiplegenomes.RAST.CDS.1021 or Glutamicibacter_sp._S1_bc1__testmultiplegenomes.RAST.CDS.1774) or Glutamicibacter_sp._S1_bc1__testmultiplegenomes.RAST.CDS.3757.
- H+ + FAD + Decanoyl-CoA (n-C10:0CoA) <-> FADH2 + Trans-Dec-2-enoyl-CoA in the cytosol. Decanoyl CoA acceptor 2 3 oxidoreductase (EC 1.3.3.6, 1.3.99.-, 1.3.99.13), encoded by (Glutamicibacter_sp._S1_bc1__testmultiplegenomes.RAST.CDS.2264 or Glutamicibacter_sp._S1_bc1__testmultiplegenomes.RAST.CDS.1775 or Glutamicibacter_sp._S1_bc1__testmultiplegenomes.RAST.CDS.2175 or Glutamicibacter_sp._S1_bc1__testmultiplegenomes.RAST.CDS.2392 or Glutamicibacter_sp._S1_bc1__testmultiplegenomes.RAST.CDS.1021 or Glutamicibacter_sp._S1_bc1__testmultiplegenomes.RAST.CDS.1774 or Glutamicibacter_sp._S1_bc1__testmultiplegenomes.RAST.CDS.2257) or Glutamicibacter_sp._S1_bc1__testmultiplegenomes.RAST.CDS.3757.